YL58 (AGStecher/OMM12-Resource): PWY-8443
Organism: Blautia producta
3 reactions and 3 genes.

- L-Serine => Pyruvate + NH3 in the cytosol. L-serine ammonia-lyase (EC 4.3.1.17, 4.2.1.13), encoded by QQQ92577_1. KEGG R00220, R00223; MetaNetX MNXR104339.
- L-Alanine <=> D-Alanine in the cytosol. alanine racemase (EC 5.1.1.10, 5.1.1.1), encoded by QQQ93230_1. KEGG R00401; MetaNetX MNXR95693.
- L-Threonine => NH3 + 2-Oxobutyrate in the cytosol. L-threonine ammonia-lyase (2-oxobutanoate-forming) (EC 4.3.1.19, 4.2.1.16), encoded by QQQ92755_1. KEGG R00996; MetaNetX MNXR104714.